Reactions with no subsystem in Microcystis aeruginosa (strain NIES-843) (part 5 of 6)
Subsystem of Path2Models BMID000000141745, a genome-scale metabolic model of Microcystis aeruginosa (strain NIES-843). It holds 731 reactions and 1078 genes.

reaction | equation | compartment | EC | gene rule | PMID
MNXR24206_i | an insertion sequence element IS30 ⇌ an insertion sequence IS30 with integrated transposon | intracellular | 2.7.7.- | MetaCyc_GHO8_40_MONOMER or MetaCyc_GHO8_56_MONOMER or MetaCyc_GHO8_63_MONOMER or MetaCyc_GHO8_74_MONOMER or MetaCyc_GHO8_78_MONOMER or MetaCyc_GHO8_79_MONOMER or MetaCyc_GHO8_85_MONOMER or MetaCyc_GHO8_86_MONOMER or MetaCyc_GHO8_110_MONOMER or MetaCyc_GHO8_111_MONOMER or MetaCyc_GHO8_112_MONOMER or MetaCyc_GHO8_140_MONOMER or MetaCyc_GHO8_141_MONOMER or MetaCyc_GHO8_142_MONOMER or MetaCyc_GHO8_143_MONOMER or MetaCyc_GHO8_144_MONOMER or MetaCyc_GHO8_145_MONOMER or MetaCyc_GHO8_146_MONOMER or MetaCyc_GHO8_148_MONOMER or MetaCyc_GHO8_149_MONOMER or MetaCyc_GHO8_153_MONOMER or MetaCyc_GHO8_156_MONOMER or MetaCyc_GHO8_162_MONOMER or MetaCyc_GHO8_166_MONOMER or MetaCyc_GHO8_170_MONOMER or MetaCyc_GHO8_226_MONOMER or MetaCyc_GHO8_227_MONOMER or MetaCyc_GHO8_228_MONOMER or MetaCyc_GHO8_230_MONOMER or MetaCyc_GHO8_263_MONOMER or MetaCyc_GHO8_267_MONOMER or MetaCyc_GHO8_293_MONOMER or MetaCyc_GHO8_294_MONOMER or MetaCyc_GHO8_295_MONOMER or MetaCyc_GHO8_296_MONOMER or MetaCyc_GHO8_305_MONOMER or MetaCyc_GHO8_306_MONOMER or MetaCyc_GHO8_327_MONOMER or MetaCyc_GHO8_335_MONOMER or MetaCyc_GHO8_336_MONOMER or MetaCyc_GHO8_369_MONOMER or MetaCyc_GHO8_415_MONOMER or MetaCyc_GHO8_416_MONOMER or MetaCyc_GHO8_436_MONOMER or MetaCyc_GHO8_437_MONOMER or MetaCyc_GHO8_442_MONOMER or MetaCyc_GHO8_458_MONOMER or MetaCyc_GHO8_480_MONOMER or MetaCyc_GHO8_481_MONOMER or MetaCyc_GHO8_482_MONOMER or MetaCyc_GHO8_483_MONOMER or MetaCyc_GHO8_484_MONOMER or MetaCyc_GHO8_485_MONOMER or MetaCyc_GHO8_486_MONOMER or MetaCyc_GHO8_496_MONOMER or MetaCyc_GHO8_499_MONOMER or MetaCyc_GHO8_508_MONOMER or MetaCyc_GHO8_510_MONOMER or MetaCyc_GHO8_511_MONOMER or MetaCyc_GHO8_513_MONOMER or MetaCyc_GHO8_515_MONOMER or MetaCyc_GHO8_519_MONOMER or MetaCyc_GHO8_531_MONOMER or MetaCyc_GHO8_560_MONOMER or MetaCyc_GHO8_572_MONOMER or MetaCyc_GHO8_573_MONOMER or MetaCyc_GHO8_574_MONOMER or MetaCyc_GHO8_592_MONOMER or MetaCyc_GHO8_593_MONOMER or MetaCyc_GHO8_594_MONOMER or MetaCyc_GHO8_604_MONOMER or MetaCyc_GHO8_614_MONOMER or MetaCyc_GHO8_615_MONOMER or MetaCyc_GHO8_616_MONOMER or MetaCyc_GHO8_642_MONOMER or MetaCyc_GHO8_649_MONOMER or MetaCyc_GHO8_650_MONOMER or MetaCyc_GHO8_721_MONOMER or MetaCyc_GHO8_743_MONOMER or MetaCyc_GHO8_745_MONOMER or MetaCyc_GHO8_749_MONOMER or MetaCyc_GHO8_750_MONOMER or MetaCyc_GHO8_751_MONOMER or MetaCyc_GHO8_784_MONOMER or MetaCyc_GHO8_791_MONOMER or MetaCyc_GHO8_818_MONOMER or MetaCyc_GHO8_831_MONOMER or MetaCyc_GHO8_834_MONOMER or MetaCyc_GHO8_851_MONOMER or MetaCyc_GHO8_873_MONOMER or MetaCyc_GHO8_898_MONOMER or MetaCyc_GHO8_923_MONOMER or MetaCyc_GHO8_931_MONOMER or MetaCyc_GHO8_935_MONOMER or MetaCyc_GHO8_953_MONOMER or MetaCyc_GHO8_989_MONOMER or MetaCyc_GHO8_990_MONOMER or MetaCyc_GHO8_991_MONOMER or MetaCyc_GHO8_993_MONOMER or MetaCyc_GHO8_1004_MONOMER or MetaCyc_GHO8_1006_MONOMER or MetaCyc_GHO8_1014_MONOMER or MetaCyc_GHO8_1015_MONOMER or MetaCyc_GHO8_1016_MONOMER or MetaCyc_GHO8_1017_MONOMER or MetaCyc_GHO8_1018_MONOMER or MetaCyc_GHO8_1020_MONOMER or MetaCyc_GHO8_1033_MONOMER or MetaCyc_GHO8_1046_MONOMER or MetaCyc_GHO8_1047_MONOMER or MetaCyc_GHO8_1048_MONOMER or MetaCyc_GHO8_1060_MONOMER or MetaCyc_GHO8_1062_MONOMER or MetaCyc_GHO8_1063_MONOMER or MetaCyc_GHO8_1064_MONOMER or MetaCyc_GHO8_1065_MONOMER or MetaCyc_GHO8_1068_MONOMER or MetaCyc_GHO8_1071_MONOMER or MetaCyc_GHO8_1073_MONOMER or MetaCyc_GHO8_1075_MONOMER or MetaCyc_GHO8_1077_MONOMER or MetaCyc_GHO8_1089_MONOMER or MetaCyc_GHO8_1123_MONOMER or MetaCyc_GHO8_1144_MONOMER or MetaCyc_GHO8_1164_MONOMER or MetaCyc_GHO8_1165_MONOMER or MetaCyc_GHO8_1169_MONOMER or MetaCyc_GHO8_1170_MONOMER or MetaCyc_GHO8_1171_MONOMER or MetaCyc_GHO8_1176_MONOMER or MetaCyc_GHO8_1188_MONOMER or MetaCyc_GHO8_1194_MONOMER or MetaCyc_GHO8_1333_MONOMER or MetaCyc_GHO8_1350_MONOMER or MetaCyc_GHO8_1351_MONOMER or MetaCyc_GHO8_1377_MONOMER or MetaCyc_GHO8_1379_MONOMER or MetaCyc_GHO8_1383_MONOMER or MetaCyc_GHO8_1384_MONOMER or MetaCyc_GHO8_1385_MONOMER or MetaCyc_GHO8_1392_MONOMER or MetaCyc_GHO8_1399_MONOMER or MetaCyc_GHO8_1400_MONOMER or MetaCyc_GHO8_1402_MONOMER or MetaCyc_GHO8_1414_MONOMER or MetaCyc_GHO8_1445_MONOMER or MetaCyc_GHO8_1485_MONOMER or MetaCyc_GHO8_1533_MONOMER or MetaCyc_GHO8_1539_MONOMER or MetaCyc_GHO8_1552_MONOMER or MetaCyc_GHO8_1553_MONOMER or MetaCyc_GHO8_1554_MONOMER or MetaCyc_GHO8_1555_MONOMER or MetaCyc_GHO8_1571_MONOMER or MetaCyc_GHO8_1580_MONOMER or MetaCyc_GHO8_1605_MONOMER or MetaCyc_GHO8_1608_MONOMER or MetaCyc_GHO8_1650_MONOMER or MetaCyc_GHO8_1651_MONOMER or MetaCyc_GHO8_1655_MONOMER or MetaCyc_GHO8_1657_MONOMER or MetaCyc_GHO8_1658_MONOMER or MetaCyc_GHO8_1661_MONOMER or MetaCyc_GHO8_1672_MONOMER or MetaCyc_GHO8_1687_MONOMER or MetaCyc_GHO8_1688_MONOMER or MetaCyc_GHO8_1695_MONOMER or MetaCyc_GHO8_1700_MONOMER or MetaCyc_GHO8_1701_MONOMER or MetaCyc_GHO8_1704_MONOMER or MetaCyc_GHO8_1705_MONOMER or MetaCyc_GHO8_1718_MONOMER or MetaCyc_GHO8_1719_MONOMER or MetaCyc_GHO8_1776_MONOMER or MetaCyc_GHO8_1798_MONOMER or MetaCyc_GHO8_1799_MONOMER or MetaCyc_GHO8_1805_MONOMER or MetaCyc_GHO8_1808_MONOMER or MetaCyc_GHO8_1811_MONOMER or MetaCyc_GHO8_1939_MONOMER or MetaCyc_GHO8_1950_MONOMER or MetaCyc_GHO8_1962_MONOMER or MetaCyc_GHO8_1985_MONOMER or MetaCyc_GHO8_2036_MONOMER or MetaCyc_GHO8_2039_MONOMER or MetaCyc_GHO8_2048_MONOMER or MetaCyc_GHO8_2066_MONOMER or MetaCyc_GHO8_2067_MONOMER or MetaCyc_GHO8_2069_MONOMER or MetaCyc_GHO8_2078_MONOMER or MetaCyc_GHO8_2099_MONOMER or MetaCyc_GHO8_2100_MONOMER or MetaCyc_GHO8_2101_MONOMER or MetaCyc_GHO8_2102_MONOMER or MetaCyc_GHO8_2103_MONOMER or MetaCyc_GHO8_2104_MONOMER or MetaCyc_GHO8_2109_MONOMER or MetaCyc_GHO8_2111_MONOMER or MetaCyc_GHO8_2112_MONOMER or MetaCyc_GHO8_2114_MONOMER or MetaCyc_GHO8_2116_MONOMER or MetaCyc_GHO8_2117_MONOMER or MetaCyc_GHO8_2203_MONOMER or MetaCyc_GHO8_2211_MONOMER or MetaCyc_GHO8_2232_MONOMER or MetaCyc_GHO8_2234_MONOMER or MetaCyc_GHO8_2235_MONOMER or MetaCyc_GHO8_2238_MONOMER or MetaCyc_GHO8_2239_MONOMER or MetaCyc_GHO8_2240_MONOMER or MetaCyc_GHO8_2241_MONOMER or MetaCyc_GHO8_2243_MONOMER or MetaCyc_GHO8_2244_MONOMER or MetaCyc_GHO8_2246_MONOMER or MetaCyc_GHO8_2249_MONOMER or MetaCyc_GHO8_2251_MONOMER or MetaCyc_GHO8_2254_MONOMER or MetaCyc_GHO8_2256_MONOMER or MetaCyc_GHO8_2257_MONOMER or MetaCyc_GHO8_2276_MONOMER or MetaCyc_GHO8_2280_MONOMER or MetaCyc_GHO8_2281_MONOMER or MetaCyc_GHO8_2298_MONOMER or MetaCyc_GHO8_2325_MONOMER or MetaCyc_GHO8_2331_MONOMER or MetaCyc_GHO8_2334_MONOMER or MetaCyc_GHO8_2340_MONOMER or MetaCyc_GHO8_2355_MONOMER or MetaCyc_GHO8_2356_MONOMER or MetaCyc_GHO8_2357_MONOMER or MetaCyc_GHO8_2365_MONOMER or MetaCyc_GHO8_2415_MONOMER or MetaCyc_GHO8_2480_MONOMER or MetaCyc_GHO8_2485_MONOMER or MetaCyc_GHO8_2493_MONOMER or MetaCyc_GHO8_2495_MONOMER or MetaCyc_GHO8_2499_MONOMER or MetaCyc_GHO8_2511_MONOMER or MetaCyc_GHO8_2512_MONOMER or MetaCyc_GHO8_2513_MONOMER or MetaCyc_GHO8_2514_MONOMER or MetaCyc_GHO8_2546_MONOMER or MetaCyc_GHO8_2566_MONOMER or MetaCyc_GHO8_2569_MONOMER or MetaCyc_GHO8_2616_MONOMER or MetaCyc_GHO8_2623_MONOMER or MetaCyc_GHO8_2661_MONOMER or MetaCyc_GHO8_2665_MONOMER or MetaCyc_GHO8_2668_MONOMER or MetaCyc_GHO8_2670_MONOMER or MetaCyc_GHO8_2704_MONOMER or MetaCyc_GHO8_2707_MONOMER or MetaCyc_GHO8_2708_MONOMER or MetaCyc_GHO8_2712_MONOMER or MetaCyc_GHO8_2714_MONOMER or MetaCyc_GHO8_2715_MONOMER or MetaCyc_GHO8_2718_MONOMER or MetaCyc_GHO8_2719_MONOMER or MetaCyc_GHO8_2724_MONOMER or MetaCyc_GHO8_2725_MONOMER or MetaCyc_GHO8_2728_MONOMER or MetaCyc_GHO8_2730_MONOMER or MetaCyc_GHO8_2739_MONOMER or MetaCyc_GHO8_2740_MONOMER or MetaCyc_GHO8_2742_MONOMER or MetaCyc_GHO8_2752_MONOMER or MetaCyc_GHO8_2753_MONOMER or MetaCyc_GHO8_2754_MONOMER or MetaCyc_GHO8_2758_MONOMER or MetaCyc_GHO8_2759_MONOMER or MetaCyc_GHO8_2768_MONOMER or MetaCyc_GHO8_2769_MONOMER or MetaCyc_GHO8_2779_MONOMER or MetaCyc_GHO8_2783_MONOMER or MetaCyc_GHO8_2784_MONOMER or MetaCyc_GHO8_2790_MONOMER or MetaCyc_GHO8_2839_MONOMER or MetaCyc_GHO8_2880_MONOMER or MetaCyc_GHO8_2883_MONOMER or MetaCyc_GHO8_2900_MONOMER or MetaCyc_GHO8_2901_MONOMER or MetaCyc_GHO8_2902_MONOMER or MetaCyc_GHO8_2903_MONOMER or MetaCyc_GHO8_2904_MONOMER or MetaCyc_GHO8_2905_MONOMER or MetaCyc_GHO8_2906_MONOMER or MetaCyc_GHO8_2936_MONOMER or MetaCyc_GHO8_2941_MONOMER or MetaCyc_GHO8_2943_MONOMER or MetaCyc_GHO8_2953_MONOMER or MetaCyc_GHO8_2955_MONOMER or MetaCyc_GHO8_2961_MONOMER or MetaCyc_GHO8_2963_MONOMER or MetaCyc_GHO8_2977_MONOMER or MetaCyc_GHO8_2981_MONOMER or MetaCyc_GHO8_2983_MONOMER or MetaCyc_GHO8_2984_MONOMER or MetaCyc_GHO8_2985_MONOMER or MetaCyc_GHO8_2987_MONOMER or MetaCyc_GHO8_2988_MONOMER or MetaCyc_GHO8_2989_MONOMER or MetaCyc_GHO8_3018_MONOMER or MetaCyc_GHO8_3019_MONOMER or MetaCyc_GHO8_3030_MONOMER or MetaCyc_GHO8_3051_MONOMER or MetaCyc_GHO8_3052_MONOMER or MetaCyc_GHO8_3054_MONOMER or MetaCyc_GHO8_3059_MONOMER or MetaCyc_GHO8_3074_MONOMER or MetaCyc_GHO8_3125_MONOMER or MetaCyc_GHO8_3126_MONOMER or MetaCyc_GHO8_3141_MONOMER or MetaCyc_GHO8_3162_MONOMER or MetaCyc_GHO8_3182_MONOMER or MetaCyc_GHO8_3244_MONOMER or MetaCyc_GHO8_3252_MONOMER or MetaCyc_GHO8_3272_MONOMER or MetaCyc_GHO8_3298_MONOMER or MetaCyc_GHO8_3299_MONOMER or MetaCyc_GHO8_3305_MONOMER or MetaCyc_GHO8_3306_MONOMER or MetaCyc_GHO8_3332_MONOMER or MetaCyc_GHO8_3344_MONOMER or MetaCyc_GHO8_3345_MONOMER or MetaCyc_GHO8_3352_MONOMER or MetaCyc_GHO8_3356_MONOMER or MetaCyc_GHO8_3371_MONOMER or MetaCyc_GHO8_3380_MONOMER or MetaCyc_GHO8_3384_MONOMER or MetaCyc_GHO8_3387_MONOMER or MetaCyc_GHO8_3406_MONOMER or MetaCyc_GHO8_3407_MONOMER or MetaCyc_GHO8_3408_MONOMER or MetaCyc_GHO8_3430_MONOMER or MetaCyc_GHO8_3433_MONOMER or MetaCyc_GHO8_3434_MONOMER or MetaCyc_GHO8_3435_MONOMER or MetaCyc_GHO8_3436_MONOMER or MetaCyc_GHO8_3437_MONOMER or MetaCyc_GHO8_3438_MONOMER or MetaCyc_GHO8_3442_MONOMER or MetaCyc_GHO8_3443_MONOMER or MetaCyc_GHO8_3446_MONOMER or MetaCyc_GHO8_3452_MONOMER or MetaCyc_GHO8_3453_MONOMER or MetaCyc_GHO8_3455_MONOMER or MetaCyc_GHO8_3457_MONOMER or MetaCyc_GHO8_3458_MONOMER or MetaCyc_GHO8_3463_MONOMER or MetaCyc_GHO8_3464_MONOMER or MetaCyc_GHO8_3465_MONOMER or MetaCyc_GHO8_3467_MONOMER or MetaCyc_GHO8_3469_MONOMER or MetaCyc_GHO8_3475_MONOMER or MetaCyc_GHO8_3489_MONOMER or MetaCyc_GHO8_3492_MONOMER or MetaCyc_GHO8_3497_MONOMER or MetaCyc_GHO8_3498_MONOMER or MetaCyc_GHO8_3536_MONOMER or MetaCyc_GHO8_3546_MONOMER or MetaCyc_GHO8_3547_MONOMER or MetaCyc_GHO8_3553_MONOMER or MetaCyc_GHO8_3555_MONOMER or MetaCyc_GHO8_3556_MONOMER or MetaCyc_GHO8_3557_MONOMER or MetaCyc_GHO8_3561_MONOMER or MetaCyc_GHO8_3562_MONOMER or MetaCyc_GHO8_3563_MONOMER or MetaCyc_GHO8_3566_MONOMER or MetaCyc_GHO8_3568_MONOMER or MetaCyc_GHO8_3575_MONOMER or MetaCyc_GHO8_3615_MONOMER or MetaCyc_GHO8_3616_MONOMER or MetaCyc_GHO8_3617_MONOMER or MetaCyc_GHO8_3619_MONOMER or MetaCyc_GHO8_3646_MONOMER or MetaCyc_GHO8_3647_MONOMER or MetaCyc_GHO8_3651_MONOMER or MetaCyc_GHO8_3660_MONOMER or MetaCyc_GHO8_3661_MONOMER or MetaCyc_GHO8_3662_MONOMER or MetaCyc_GHO8_3665_MONOMER or MetaCyc_GHO8_3667_MONOMER or MetaCyc_GHO8_3669_MONOMER or MetaCyc_GHO8_3677_MONOMER or MetaCyc_GHO8_3693_MONOMER or MetaCyc_GHO8_3818_MONOMER or MetaCyc_GHO8_3820_MONOMER or MetaCyc_GHO8_3829_MONOMER or MetaCyc_GHO8_3832_MONOMER or MetaCyc_GHO8_3834_MONOMER or MetaCyc_GHO8_3835_MONOMER or MetaCyc_GHO8_3855_MONOMER or MetaCyc_GHO8_3869_MONOMER or MetaCyc_GHO8_3871_MONOMER or MetaCyc_GHO8_3874_MONOMER or MetaCyc_GHO8_3916_MONOMER or MetaCyc_GHO8_3922_MONOMER or MetaCyc_GHO8_3923_MONOMER or MetaCyc_GHO8_3924_MONOMER or MetaCyc_GHO8_3952_MONOMER or MetaCyc_GHO8_3963_MONOMER or MetaCyc_GHO8_3967_MONOMER or MetaCyc_GHO8_3968_MONOMER or MetaCyc_GHO8_3971_MONOMER or MetaCyc_GHO8_3975_MONOMER or MetaCyc_GHO8_3979_MONOMER or MetaCyc_GHO8_3980_MONOMER or MetaCyc_GHO8_3989_MONOMER or MetaCyc_GHO8_4022_MONOMER or MetaCyc_GHO8_4046_MONOMER or MetaCyc_GHO8_4049_MONOMER or MetaCyc_GHO8_4059_MONOMER or MetaCyc_GHO8_4060_MONOMER or MetaCyc_GHO8_4069_MONOMER or MetaCyc_GHO8_4077_MONOMER or MetaCyc_GHO8_4084_MONOMER or MetaCyc_GHO8_4140_MONOMER or MetaCyc_GHO8_4200_MONOMER or MetaCyc_GHO8_4201_MONOMER or MetaCyc_GHO8_4205_MONOMER or MetaCyc_GHO8_4222_MONOMER or MetaCyc_GHO8_4235_MONOMER or MetaCyc_GHO8_4239_MONOMER or MetaCyc_GHO8_4262_MONOMER or MetaCyc_GHO8_4275_MONOMER or MetaCyc_GHO8_4276_MONOMER or MetaCyc_GHO8_4279_MONOMER or MetaCyc_GHO8_4280_MONOMER or MetaCyc_GHO8_4291_MONOMER or MetaCyc_GHO8_4296_MONOMER or MetaCyc_GHO8_4299_MONOMER or MetaCyc_GHO8_4303_MONOMER or MetaCyc_GHO8_4304_MONOMER or MetaCyc_GHO8_4321_MONOMER or MetaCyc_GHO8_4322_MONOMER or MetaCyc_GHO8_4345_MONOMER or MetaCyc_GHO8_4350_MONOMER or MetaCyc_GHO8_4364_MONOMER or MetaCyc_GHO8_4365_MONOMER or MetaCyc_GHO8_4372_MONOMER or MetaCyc_GHO8_4390_MONOMER or MetaCyc_GHO8_4396_MONOMER or MetaCyc_GHO8_4397_MONOMER or MetaCyc_GHO8_4417_MONOMER or MetaCyc_GHO8_4441_MONOMER or MetaCyc_GHO8_4453_MONOMER or MetaCyc_GHO8_4454_MONOMER or MetaCyc_GHO8_4480_MONOMER or MetaCyc_GHO8_4481_MONOMER or MetaCyc_GHO8_4484_MONOMER or MetaCyc_GHO8_4487_MONOMER or MetaCyc_GHO8_4489_MONOMER or MetaCyc_GHO8_4493_MONOMER or MetaCyc_GHO8_4494_MONOMER or MetaCyc_GHO8_4503_MONOMER or MetaCyc_GHO8_4504_MONOMER or MetaCyc_GHO8_4522_MONOMER or MetaCyc_GHO8_4548_MONOMER or MetaCyc_GHO8_4551_MONOMER or MetaCyc_GHO8_4561_MONOMER or MetaCyc_GHO8_4569_MONOMER or MetaCyc_GHO8_4573_MONOMER or MetaCyc_GHO8_4576_MONOMER or MetaCyc_GHO8_4578_MONOMER or MetaCyc_GHO8_4579_MONOMER or MetaCyc_GHO8_4580_MONOMER or MetaCyc_GHO8_4581_MONOMER or MetaCyc_GHO8_4582_MONOMER or MetaCyc_GHO8_4583_MONOMER or MetaCyc_GHO8_4584_MONOMER or MetaCyc_GHO8_4585_MONOMER or MetaCyc_GHO8_4589_MONOMER or MetaCyc_GHO8_4591_MONOMER or MetaCyc_GHO8_4600_MONOMER or MetaCyc_GHO8_4601_MONOMER or MetaCyc_GHO8_4611_MONOMER or MetaCyc_GHO8_4643_MONOMER or MetaCyc_GHO8_4672_MONOMER or MetaCyc_GHO8_4676_MONOMER or MetaCyc_GHO8_4702_MONOMER or MetaCyc_GHO8_4720_MONOMER or MetaCyc_GHO8_4721_MONOMER or MetaCyc_GHO8_4725_MONOMER or MetaCyc_GHO8_4740_MONOMER or MetaCyc_GHO8_4783_MONOMER or MetaCyc_GHO8_4784_MONOMER or MetaCyc_GHO8_4790_MONOMER or MetaCyc_GHO8_4801_MONOMER or MetaCyc_GHO8_4802_MONOMER or MetaCyc_GHO8_4804_MONOMER or MetaCyc_GHO8_4806_MONOMER or MetaCyc_GHO8_4814_MONOMER or MetaCyc_GHO8_4820_MONOMER or MetaCyc_GHO8_4836_MONOMER or MetaCyc_GHO8_4839_MONOMER or MetaCyc_GHO8_4842_MONOMER or MetaCyc_GHO8_4879_MONOMER or MetaCyc_GHO8_4883_MONOMER or MetaCyc_GHO8_4903_MONOMER or MetaCyc_GHO8_4905_MONOMER or MetaCyc_GHO8_4906_MONOMER or MetaCyc_GHO8_4907_MONOMER or MetaCyc_GHO8_4908_MONOMER or MetaCyc_GHO8_4916_MONOMER or MetaCyc_GHO8_4992_MONOMER or MetaCyc_GHO8_4998_MONOMER or MetaCyc_GHO8_4999_MONOMER or MetaCyc_GHO8_5036_MONOMER or MetaCyc_GHO8_5040_MONOMER or MetaCyc_GHO8_5107_MONOMER or MetaCyc_GHO8_5108_MONOMER or MetaCyc_GHO8_5116_MONOMER or MetaCyc_GHO8_5130_MONOMER or MetaCyc_GHO8_5146_MONOMER or MetaCyc_GHO8_5152_MONOMER or MetaCyc_GHO8_5156_MONOMER or MetaCyc_GHO8_5190_MONOMER or MetaCyc_GHO8_5191_MONOMER or MetaCyc_GHO8_5192_MONOMER or MetaCyc_GHO8_5196_MONOMER or MetaCyc_GHO8_5201_MONOMER or MetaCyc_GHO8_5215_MONOMER or MetaCyc_GHO8_5221_MONOMER or MetaCyc_GHO8_5224_MONOMER or MetaCyc_GHO8_5264_MONOMER or MetaCyc_GHO8_5303_MONOMER or MetaCyc_GHO8_5349_MONOMER or MetaCyc_GHO8_5385_MONOMER or MetaCyc_GHO8_5396_MONOMER or MetaCyc_GHO8_5397_MONOMER or MetaCyc_GHO8_5425_MONOMER or MetaCyc_GHO8_5460_MONOMER or MetaCyc_GHO8_5468_MONOMER or MetaCyc_GHO8_5469_MONOMER or MetaCyc_GHO8_5470_MONOMER or MetaCyc_GHO8_5507_MONOMER or MetaCyc_GHO8_5508_MONOMER or MetaCyc_GHO8_5527_MONOMER or MetaCyc_GHO8_5528_MONOMER or MetaCyc_GHO8_5534_MONOMER or MetaCyc_GHO8_5545_MONOMER or MetaCyc_GHO8_5546_MONOMER or MetaCyc_GHO8_5550_MONOMER or MetaCyc_GHO8_5551_MONOMER or MetaCyc_GHO8_5552_MONOMER or MetaCyc_GHO8_5577_MONOMER or MetaCyc_GHO8_5578_MONOMER or MetaCyc_GHO8_5593_MONOMER or MetaCyc_GHO8_5594_MONOMER or MetaCyc_GHO8_5596_MONOMER or MetaCyc_GHO8_5597_MONOMER or MetaCyc_GHO8_5598_MONOMER or MetaCyc_GHO8_5607_MONOMER or MetaCyc_GHO8_5609_MONOMER or MetaCyc_GHO8_5610_MONOMER or MetaCyc_GHO8_5682_MONOMER or MetaCyc_GHO8_5687_MONOMER or MetaCyc_GHO8_5710_MONOMER or MetaCyc_GHO8_5717_MONOMER or MetaCyc_GHO8_5749_MONOMER or MetaCyc_GHO8_5752_MONOMER or MetaCyc_GHO8_5856_MONOMER or MetaCyc_GHO8_5857_MONOMER or MetaCyc_GHO8_5891_MONOMER or MetaCyc_GHO8_5892_MONOMER or MetaCyc_GHO8_5893_MONOMER or MetaCyc_GHO8_5955_MONOMER or MetaCyc_GHO8_5956_MONOMER or MetaCyc_GHO8_5972_MONOMER or MetaCyc_GHO8_5973_MONOMER or MetaCyc_GHO8_5974_MONOMER or MetaCyc_GHO8_5976_MONOMER or MetaCyc_GHO8_5983_MONOMER or MetaCyc_GHO8_6027_MONOMER or MetaCyc_GHO8_6033_MONOMER or MetaCyc_GHO8_6053_MONOMER or MetaCyc_GHO8_6061_MONOMER or MetaCyc_GHO8_6063_MONOMER or MetaCyc_GHO8_6064_MONOMER or MetaCyc_GHO8_6083_MONOMER or MetaCyc_GHO8_6092_MONOMER or MetaCyc_GHO8_6095_MONOMER or MetaCyc_GHO8_6096_MONOMER or MetaCyc_GHO8_6098_MONOMER or MetaCyc_GHO8_6105_MONOMER or MetaCyc_GHO8_6134_MONOMER or MetaCyc_GHO8_6144_MONOMER or MetaCyc_GHO8_6189_MONOMER or MetaCyc_GHO8_6195_MONOMER or MetaCyc_GHO8_6202_MONOMER or MetaCyc_GHO8_6204_MONOMER or MetaCyc_GHO8_6252_MONOMER or MetaCyc_GHO8_6253_MONOMER or MetaCyc_GHO8_6267_MONOMER or MetaCyc_GHO8_6268_MONOMER or MetaCyc_GHO8_6278_MONOMER or MetaCyc_GHO8_6279_MONOMER or MetaCyc_GHO8_6286_MONOMER or MetaCyc_GHO8_6315_MONOMER or MetaCyc_GHO8_6332_MONOMER or MetaCyc_GHO8_6338_MONOMER or MetaCyc_GHO8_6345_MONOMER or MetaCyc_GHO8_6346_MONOMER or MetaCyc_GHO8_6360_MONOMER or MetaCyc_GHO8_6361_MONOMER | -
MNXR62606_i | H2O + Asn-tRNA(Asn) ⇌ 2 H(+) + L-asparagine zwitterion + tRNA(Asn) | intracellular | 3.1.1.29 | MetaCyc_GHO8_689_MONOMER | -
MNXR20567_i | H(+) + N-acetyl-D-glucosamine 6-phosphate + ADP ⇌ N-acetyl-beta-D-glucosamine + ATP | intracellular | 2.7.1.59 | MetaCyc_GHO8_1850_MONOMER | -
MNXR61873_i | H2O + N-substituted aminoacyl-tRNA ⇌ an N-substituted amino acid + polynucleotide | intracellular | 3.1.1.29 | MetaCyc_GHO8_689_MONOMER | -
L-Leucyl-tRNA:protein leucyltransferase | Leu-tRNA(Leu) + protein polypeptide chain ⇌ L-leucyl-protein + polynucleotide | intracellular | 2.3.2.6 | MetaCyc_GHO8_4492_MONOMER | -
MNXR63853_i | polynucleotide ⇌ tRNA containing 5,6-dihydrouridine | intracellular | - | MetaCyc_GHO8_2826_MONOMER | -
beta-Lactamhydrolase | beta-lactam + H2O ⇌ a substituted β-amino acid | intracellular | 3.5.2.6 | MetaCyc_GHO8_1875_MONOMER | -
MNXR61623_i | acetoacetate + butanoyl-CoA ⇌ butyrate + acetoacetyl-CoA | intracellular | 2.8.3.9 | - | -
MNXR38070_i | H2O + 3-β-hydroxyandrost-5-en-17-one 3-sulfate ⇌ 3 H(+) + dehydroepiandrosterone + sulfate | intracellular | 3.1.6.2 | MetaCyc_GHO8_6065_MONOMER | -
aryl-sulfate sulfohydrolase | H(+) + phenol + sulfate ⇌ aryl sulfate + H2O | intracellular | 3.1.6.1 | MetaCyc_GHO8_6065_MONOMER | -
MNXR22554_i | H(+) + urea + L-canaline ⇌ L-canavanine + H2O | intracellular | 3.5.3.1 | MetaCyc_GHO8_4746_MONOMER or MetaCyc_GHO8_4754_MONOMER | -
MNXR62102_i | ATP + cob(I)yrinate a,c-diamide ⇌ adenosylcob(III)yrinate a,c-diamide + triphosphate(4-) | intracellular | 2.5.1.17 | MetaCyc_GHO8_1829_MONOMER | -
MNXR61838_i | ATP + double-stranded DNA ⇌ a negatively supercoiled DNA + ADP + phosphate | intracellular | 5.99.1.3 | MetaCyc_GHO8_445_MONOMER or MetaCyc_GHO8_4860_MONOMER or MetaCyc_GHO8_6037_MONOMER | -
MNXR20040_i | a negatively supercoiled DNA ⇌ a relaxed DNA | intracellular | 5.99.1.2 | MetaCyc_GHO8_5711_MONOMER | -
MNXR24190_i | a 3' half-tRNA molecule with a hydroxyl on its 5' end ⇌ a ligated tRNA | intracellular | 6.5.1.- | MetaCyc_GHO8_5300_MONOMER | -
MNXR48354_i | a tRNA pseudouridine38-40 ⇌ a tRNA uridine38-40 | intracellular | 5.4.99.12 | MetaCyc_GHO8_2834_MONOMER or MetaCyc_GHO8_5293_MONOMER | -
MNXR5372_i | H(+) + D-xylulose 5-phosphate(2-) + ADP ⇌ ATP + D-xylulose | intracellular | 2.7.1.17 | MetaCyc_GHO8_6022_MONOMER | -
MNXR32942_i | aldehydo-D-xylose ⇌ D-xylulose | intracellular | 5.3.1.5 | - | -
MNXR63104_i | H2O + neolinustatin ⇌ beta-D-glucose + lotaustralin | intracellular | 3.2.1.21 | MetaCyc_GHO8_979_MONOMER | -
MNXR19791_i | beta-D-glucose + a 1,4-β-D-glucan ⇌ a 1,4-β-D-glucan | intracellular | 3.2.1.74 | MetaCyc_GHO8_979_MONOMER | -
MNXR23025_i | H2O + cis-beta-D-glucosyl-2-hydroxycinnamate ⇌ beta-D-glucose + cis-2-coumarate | intracellular | 3.2.1.21 | MetaCyc_GHO8_979_MONOMER | -
cellobiose glucohydrolase | 2 beta-D-glucose ⇌ beta-cellobiose + H2O | intracellular | 3.2.1.108, 3.2.1.21, 3.2.1.74 | MetaCyc_GHO8_979_MONOMER | -
MNXR63102_i | H2O + (R)-4-hydroxymandelonitrile beta-D-glucoside ⇌ beta-D-glucose + hydrogen cyanide + 4-hydroxybenzaldehyde | intracellular | 3.2.1.21 | MetaCyc_GHO8_979_MONOMER | -
MNXR63103_i | H2O + linustatin ⇌ beta-D-glucose + linamarin | intracellular | 3.2.1.21 | MetaCyc_GHO8_979_MONOMER | -
MNXR49061_i | beta-D-glucose + a non glucosylated glucose acceptor ⇌ beta-D-glucoside + H2O | intracellular | 3.2.1.21 | MetaCyc_GHO8_979_MONOMER | -
MNXR58022_i | H2O + 1D-myo-inositol 6-phosphate(2-) ⇌ myo-inositol + phosphate | intracellular | 3.1.3.25 | MetaCyc_GHO8_646_MONOMER or MetaCyc_GHO8_4155_MONOMER | -
MNXR62244_i | myo-inositol + phosphate ⇌ 1D-myo-inositol (5)-monophosphate + H2O | intracellular | 3.1.3.25 | MetaCyc_GHO8_646_MONOMER or MetaCyc_GHO8_4155_MONOMER | -
MNXR37344_i | H2O + myo-inositol monophosphate ⇌ myo-inositol + phosphate | intracellular | 3.1.3.25 | MetaCyc_GHO8_646_MONOMER or MetaCyc_GHO8_4155_MONOMER | -
MNXR63326_i | H2O + 1D-myo-inositol (2) monophosphate ⇌ myo-inositol + phosphate | intracellular | - | - | -
MNXR9193_i | a tRNA pseudouridine32 ⇌ a tRNA uridine32 | intracellular | 5.4.99.28 | MetaCyc_GHO8_1754_MONOMER or MetaCyc_GHO8_2319_MONOMER or MetaCyc_GHO8_5253_MONOMER | -
MNXR9197_i | a 23S rRNA pseudouridine2457 ⇌ a 23S rRNA uridine2457 | intracellular | 5.4.99.20 | MetaCyc_GHO8_1754_MONOMER or MetaCyc_GHO8_2319_MONOMER or MetaCyc_GHO8_5253_MONOMER | -
MNXR9199_i | a pseudouridine2605 in 23S rRNA ⇌ a 23S rRNA uridine2605 | intracellular | 5.4.99.22 | MetaCyc_GHO8_1754_MONOMER or MetaCyc_GHO8_2319_MONOMER or MetaCyc_GHO8_3767_MONOMER or MetaCyc_GHO8_5253_MONOMER | -
MNXR21745_i | a 23S rRNA pseudouridine955/2504/2580 ⇌ a 23S rRNA uridine955/2504/2580 | intracellular | 5.4.99.24 | MetaCyc_GHO8_1754_MONOMER or MetaCyc_GHO8_2319_MONOMER or MetaCyc_GHO8_5253_MONOMER | -
MNXR5507_i | H2O + cytidine ⇌ aldehydo-D-ribose + cytosine | intracellular | 3.2.2.- | - | -
MNXR22786_i | H(+) + ribose-1-arsenate + dihydrolipoate ⇌ lipoate + aldehydo-D-ribose + arsenite(1-) | intracellular | - | MetaCyc_GHO8_254_MONOMER | -
MNXR24255_i | beta-D-ribose ⇌ aldehydo-D-ribose | intracellular | - | - | -
MNXR6175_i | H2O + uridine ⇌ uracil + aldehydo-D-ribose | intracellular | 3.2.2.3 | - | -
MNXR20082_i | H2O + adenosine ⇌ adenine + aldehydo-D-ribose | intracellular | 3.2.2.7 | - | -
MNXR24137_i | uracil + an AP(apurinic or apyrimidinic) site created by glycosylic bond cleavage ⇌ a DNA with uracil | intracellular | 3.2.2.27 | MetaCyc_GHO8_1713_MONOMER | -
MNXR9198_i | a 23S rRNA pseudouridine2604 ⇌ a uridine2604 in 23S rRNA | intracellular | 5.4.99.21 | MetaCyc_GHO8_1754_MONOMER or MetaCyc_GHO8_2319_MONOMER or MetaCyc_GHO8_5253_MONOMER | -
MNXR21744_i | a 23S rRNA pseudouridine1911/1915/1917 ⇌ a 23S rRNA uridine1911/1915/1917 | intracellular | 5.4.99.23 | MetaCyc_GHO8_1754_MONOMER or MetaCyc_GHO8_2319_MONOMER or MetaCyc_GHO8_5253_MONOMER | -
MNXR24087_i | H2O + a protein L-serine phosphate ⇌ a [protein]-L-serine + phosphate | intracellular | 3.1.3.- | MetaCyc_GHO8_4115_MONOMER | -
MNXR63856_i | sn-glycerol 1-phosphate(2-) + a diacylglycerol prolipoprotein ⇌ a prolipoprotein + sn-glycerol 3-phosphate(2-) | intracellular | - | MetaCyc_GHO8_6238_MONOMER | -
MNXR61799_i | a prolipoprotein + H2O ⇌ a cleaved lipoprotein signal peptide + lipoprotein | intracellular | 3.4.23.36 | MetaCyc_GHO8_15_MONOMER | -
RXN-13805 | hexadecanedioyl-CoA: C37H60N7O19P3S + sn-glycerol 3-phosphate(2-) ⇌ CoA + 1-C16:0-DCA-2-LPA: C19H35O9P | intracellular | - | MetaCyc_GHO8_1953_MONOMER | -
MNXR24139_i | an AP(apurinic or apyrimidinic) site created by glycosylic bond cleavage ⇌ a damaged DNA (purine or pyrimidine) | intracellular | 3.2.2.23 | MetaCyc_GHO8_2534_MONOMER | -
MNXR49853_i | H2O + peptidoglycan D-alanyl-DAP crosslink ⇌ peptidoglycan tetrapeptide, glycan chain 1 + peptidoglycan tetrapeptide, glycan chain 2 | intracellular | 3.4.-.- | MetaCyc_GHO8_4661_MONOMER | -
MNXR9339_i | H2O + adenosylcobalamin 5'-phosphate ⇌ adenosylcobalamin + phosphate | intracellular | 3.1.3.73 | MetaCyc_GHO8_600_MONOMER | -
MNXR20037_i | a cis-Δ3-decenoyl-[acp] ⇌ a trans-Δ2-decenoyl-[acp] | intracellular | 5.3.3.14 | - | -
MNXR24194_i | a DNA segment ⇌ a DNA segment in reverse orientation | intracellular | 5.99.1.- | MetaCyc_GHO8_1611_MONOMER or MetaCyc_GHO8_4652_MONOMER | -
D-glycero-beta-D-manno-heptose-7-phosphate aldose-ketose-isomerase | sedoheptulose 7-phosphate(2-) ⇌ D-glycero-D-manno-heptose 7-phosphate | intracellular | 5.3.1.28 | MetaCyc_GHO8_5614_MONOMER | -
MNXR62672_i | CoA + 3,24-dioxocholest-4-en-26-oyl-CoA ⇌ 3-oxochol-4-en-24-oyl-CoA + propanoyl-CoA | intracellular | 2.3.1.176 | MetaCyc_GHO8_5045_MONOMER | -
MNXR23435_i | ethanol + phosphate ⇌ ethyl phosphate(2-) + H2O | intracellular | 3.1.3.1 | MetaCyc_GHO8_1668_MONOMER | -
MNXR22310_i | cholest-4-en-3-one ⇌ cholest-5-en-3-one | intracellular | 5.3.3.1 | - | -
MNXR56888_i | H(+) + UDP + beta-D-ManNAcA-(1->4)-alpha-D-GlcNAc-1-diphospho-ditrans,octacis-undecaprenol ⇌ N-acetyl-D-glucosaminyldiphospho-ditrans,octacis-undecaprenol + UDP-N-acetyl-beta-D-mannosaminouronate | intracellular | 2.4.1.180 | MetaCyc_GHO8_2436_MONOMER | -
MNXR11325_i | H(+) + GMP(3-) + adenosylcobalamin 5'-phosphate ⇌ adenosylcobinamide-GDP + alpha-ribazole 5'-phosphate(2-) | intracellular | 2.7.8.26 | MetaCyc_GHO8_3044_MONOMER | -
MNXR19297_i | H(+) + an oxidized factor F420 + 5,10-methylenetetrahydromethanopterin(3-) ⇌ a reduced cofactor F420 + 5,10-(methanylylidene)tetrahydromethanopterin(2-) | intracellular | 1.5.99.9 | - | -
MNXR20373_i | H(+) + alpha-D-galactose 1-phosphate(2-) + ADP ⇌ ATP + alpha-D-galactose | intracellular | 2.7.1.6 | - | -
MNXR8754_i | beta-D-galactose ⇌ alpha-D-galactose | intracellular | 5.1.3.3, 5.1.3.- | MetaCyc_GHO8_3424_MONOMER | -
MNXR62226_i | glycolaldehyde + 2-amino-6-(hydroxymethyl)-7,8-dihydropteridin-4-ol ⇌ 7,8-dihydromonapterin | intracellular | 4.1.2.25 | MetaCyc_GHO8_291_MONOMER | -
2-O-(6-phospho-alpha-D-mannosyl)-D-glycerate 6-phosphomannohydrolase | H2O + 2-O-(6-phospho-alpha-D-mannosyl)-D-glycerate ⇌ D-glycerate + D-mannopyranose 6-phosphate(2-) | intracellular | 3.2.1.170 | MetaCyc_GHO8_3681_MONOMER | -
MNXR20028_i | a 3'-terminal unsaturated sugar + a 5'-phosphopolynucleotide ⇌ a DNA containing abasic site | intracellular | 4.2.99.18 | MetaCyc_GHO8_287_MONOMER | -
MNXR17109_i | GDP-4-dehydro-6-deoxy-alpha-D-mannose(2-) ⇌ GDP-4-dehydro-6-L-deoxygalactose | intracellular | 5.-.-.- | MetaCyc_GHO8_3010_MONOMER | -
MNXR49336_i | peptidylproline (ω = 180) ⇌ peptidylproline (ω = 0) | intracellular | 5.2.1.8 | MetaCyc_GHO8_1312_MONOMER or MetaCyc_GHO8_4516_MONOMER or MetaCyc_GHO8_5482_MONOMER or MetaCyc_GHO8_5500_MONOMER | -
MNXR2316_i | (6R)-5,10-methenyltetrahydrofolate + ADP + phosphate ⇌ (6S)-5-formyltetrahydrofolate(2-) + ATP | intracellular | 6.3.3.2 | MetaCyc_GHO8_5877_MONOMER | -
MNXR62354_i | H(+) + N-acetylmuramoyl-L-alanyl-D-glutamyl-L-lysyl-D-alanine-diphosphoundecaprenyl-N-acetylglucosamine + UDP ⇌ N-acetylmuramoyl-L-alanyl-γ-D-glutamyl-L-lysyl- D-alanyl-diphosphoundecaprenol + UDP-N-acetyl-alpha-D-glucosamine(2-) | intracellular | 2.4.1.227 | MetaCyc_GHO8_2187_MONOMER | -
MNXR37391_i | ditrans,octacis-undecaprenyl phosphate + UDP-N-acetylmuramoyl-L-alanyl-γ-D-glutamyl-L-lysyl-D-alanine ⇌ N-acetylmuramoyl-L-alanyl-γ-D-glutamyl-L-lysyl- D-alanyl-diphosphoundecaprenol + UMP(2-) | intracellular | 2.7.8.13 | MetaCyc_GHO8_97_MONOMER | -
MNXR61617_i | UMP(2-) + α-D-galactosyl-diphosphoundecaprenol ⇌ ditrans,octacis-undecaprenyl phosphate + UDP-alpha-D-galactose | intracellular | 2.7.8.6 | MetaCyc_GHO8_1121_MONOMER | -
MNXR36198_i | UDP-N-acetylmuramoyl-L-alanyl-gamma-D-glutamyl-L-lysyl-D-alanyl-D-alanine(3-) + ditrans,octacis-undecaprenyl phosphate ⇌ undecaprenyldiphosphonato-N-acetylmuramoyl-L-alanyl-D-gamma-glutamyl-L-lysyl-D-alanyl-D-alanine + UMP(2-) | intracellular | 2.7.8.13 | MetaCyc_GHO8_97_MONOMER | -
MNXR62269_i | UDP-N-acetylmuramoyl-L-alanyl-D-glutamyl-6-carboxy-L-lysyl-D-alanyl-D-alanine + trans,octacis-decaprenyl phosphate ⇌ N-acetylmuramoyl-pentapeptide-diphospho-decaprenol + UMP(2-) | intracellular | 2.7.8.- | MetaCyc_GHO8_97_MONOMER | -
MNXR62270_i | H(+) + N-acetylglucosamine--N-acetylmuramyl-(pentapeptide) pyrophosphoryl-decaprenol + UDP ⇌ N-acetylmuramoyl-pentapeptide-diphospho-decaprenol + UDP-N-acetyl-alpha-D-glucosamine(2-) | intracellular | 2.4.1.227 | MetaCyc_GHO8_2187_MONOMER | -
RXN-14056 | (R)-methylmalonate-semialdehyde ⇌ (S)-methylmalonate semialdehyde | intracellular | - | - | -
MNXR20957_i | H2O + myxol-2' fucoside ⇌ myxol + L-fucose | intracellular | - | MetaCyc_GHO8_6138_MONOMER | -
MNXR20956_i | H2O + plectaniaxanthin ⇌ 2 H(+) + myxol | intracellular | - | MetaCyc_GHO8_738_MONOMER | -
MNXR20955_i | H2O + 1'-hydroxy-γ-carotene ⇌ 2 H(+) + plectaniaxanthin | intracellular | - | - | -
MNXR63002_i | 2-Hydroxy-2,4-pentadienoate ⇌ (3Z)-2-oxopent-3-enoate | intracellular | - | - | -
MNXR63873_i | single-stranded DNA ⇌ a short RNA Segment | intracellular | 2.7.7.- | MetaCyc_GHO8_4519_MONOMER | -